Pathway: Bacterial chemotaxis - Pseudomonas aeruginosa B136-33
KEGG pathway psg02030
Organism: Pseudomonas aeruginosa B136-33 (Prokaryotes > Bacteria > other Gammaproteobacteria > Pseudomonas)
Derived from the reference map by orthology, which does not show that the pathway is active here.
Class: Cellular Processes > Cell motility

Chemotaxis is the process by which cells sense chemical gradients in their environment and then move towards more favorable conditions. In chemotaxis, events at the receptors control autophosphorylation of the CheA histidine kinase, and the phosphohistidine is the substrate for the response regulator CheY, which catalyzes the transfer of the phosphoryl group to a conserved aspartate. The resulting CheY-P can interact with the switch mechanism in the motor. This interaction causes a change in behavior, such as in direction or speed of rotation of flagella.

## Interactions and regulation (reference wiring, genes placed by orthology)
* Key: -> activation, -| inhibition, => induced expression, =| repressed expression, --- binding, -+- dissociation, ..> indirect effect, -/- lost interaction, ... state change.
* G655_00900 [cheA]/G655_17925 [cheA] -> G655_00905 [cheY]/G655_17935 [cheY]; G655_00875 [cheB]/G655_17920 [cheB]; G655_08015 [cheV] (phosphorylation)
* G655_00875 [cheB]/G655_17920 [cheB] -> G655_00890 [mcp] group (G655_00890 [mcp], G655_00910 [mcp], G655_10205 [mcp], G655_11725 [mcp], G655_11735 [mcp], G655_12140 [mcp], G655_12205 [mcp], G655_15455 [mcp], G655_16975 [mcp], G655_17170 [mcp], G655_18100 [mcp], G655_18915 [mcp], G655_22065 [mcp], G655_22150 [mcp], G655_22160 [mcp], G655_22165 [mcp], G655_23235 [mcp], G655_24435 [mcp], G655_25550 [mcp], G655_25915 [mcp], G655_26710 [mcp]); G655_17410 [aer] (demethylation, inhibition)
* G655_17410 [aer] -> the complex of G655_00895 [cheW]/G655_17895 [cheW]/G655_17900 [cheW] + G655_00900 [cheA]/G655_17925 [cheA]
* G655_00890 [mcp] group -> the complex of G655_00895 [cheW]/G655_17895 [cheW]/G655_17900 [cheW] + G655_00900 [cheA]/G655_17925 [cheA]
* G655_00905 [cheY]/G655_17935 [cheY] ..> the complex of fliN + fliM + fliG
* the complex of fliN + fliM + fliG ..> the complex of motC/G655_26115 [motA] + motB/G655_17910 [motB]
* G655_00880 [cheD] -> G655_00890 [mcp] group; G655_17410 [aer]
* G655_00885 [cheR]/G655_08020 [cheR] -> G655_00890 [mcp] group; G655_17410 [aer] (methylation, inhibition)
* G655_17930 [cheZ] -| G655_00905 [cheY]/G655_17935 [cheY] (dephosphorylation)
* fliN -| G655_00905 [cheY]/G655_17935 [cheY] (dephosphorylation)
* D-Ribose -> G655_15380 [rbsB]
* Dipeptide -> G655_23115 [dppA] group (G655_23115 [dppA], G655_23120 [dppA], G655_23135 [dppA], G655_23145 [dppA], G655_27985 [dppA])

## Genes
* G655_00890: putative chemotaxis transducer [K03406]
* G655_00910: putative chemotaxis transducer [K03406]
* G655_10205: chemotaxis transducer [K03406]
* G655_11725: putative chemotaxis transducer [K03406]
* G655_11735: putative chemotaxis transducer [K03406]
* G655_12140: putative methyl-accepting chemotaxis transducer [K03406]
* G655_12205: putative chemotaxis transducer [K03406]
* G655_15455: putative chemotaxis transducer [K03406]
* G655_16975: methyl-accepting chemotaxis transducer [K03406]
* G655_17170: chemotaxis transducer [K03406]
* G655_18100: putative chemotaxis transducer [K03406]
* G655_18915: putative chemotaxis transducer [K03406]
* G655_22065: putative chemotaxis transducer [K03406]
* G655_22150: chemotactic transducer PctC [K03406]
* G655_22160: chemotactic transducer [K03406]
* G655_22165: chemotactic transducer PctB [K03406]
* G655_23235: putative chemotaxis transducer [K03406]
* G655_24435: putative chemotaxis transducer [K03406]
* G655_25550: chemotaxis transducer [K03406]
* G655_25915: putative chemotaxis transducer [K03406]
* G655_26710: putative chemotaxis transducer [K03406]
* G655_17410: aerotaxis receptor Aer [K03776]
* G655_15380: ribose ABC transporter substrate-binding protein [K10439]
* G655_23115: putative binding protein component of ABC transporter [K12368]
* G655_23120: ABC transporter binding protein [K12368]
* G655_23135: ABC transporter binding protein [K12368]
* G655_23145: binding protein component of ABC transporter [K12368]
* G655_27985: putative binding protein component of ABC dipeptide transporter [K12368]
* G655_00900: putative two-component sensor [K03407; EC 2.7.13.3]
* G655_17925: two-component sensor [K03407; EC 2.7.13.3]
* G655_00895: purine-binding chemotaxis protein [K03408]
* G655_17895: purine-binding chemotaxis protein [K03408]
* G655_17900: CheW domain-containing protein [K03408]
* G655_00905: two-component response regulator [K03413]
* G655_17935: two-component response regulator CheY [K03413]
* G655_17930: chemotaxis protein CheZ [K03414]
* G655_00875: chemotaxis-specific methylesterase [K03412; EC 3.1.1.61, 3.5.1.44]
* G655_17920: chemotaxis-specific protein-glutamate methyltransferase [K03412; EC 3.1.1.61, 3.5.1.44]
* G655_08015: putative chemotaxis protein [K03415]
* G655_00880: chemoreceptor glutamine deamidase CheD [K03411; EC 3.5.1.44]
* G655_00885: putative chemotaxis protein methyltransferase [K00575; EC 2.1.1.80]
* G655_08020: putative chemotaxis protein methyltransferase [K00575; EC 2.1.1.80]
* fliG (G655_19740): flagellar motor switch protein G [K02410]
* fliM (G655_18000): flagellar motor switch protein FliM [K02416]
* fliN (G655_17995): flagellar motor switch protein [K02417]
* motC (G655_17915): flagellar motor protein [K02556]
* G655_26115: flagellar motor protein MotA [K02556]
* G655_17910: flagellar motor protein MotD [K02557]
* motB (G655_26110): flagellar motor protein MotB [K02557]
